Cardiolipin Biosynthesis CL(a-13:0/i-13:0/i-20:0/i-22:0)[rac] (PW493447)

Organism: Mus musculus
Category: Metabolic
Propagated by homology from PW387356

Description:
Cardiolipin (CL) is an important component of the inner mitochondrial membrane where it constitutes about 20% of the total lipid composition. It is essential for the optimal function of numerous enzymes that are involved in mitochondrial energy metabolism (Wikipedia). Cardiolipin biosynthesis occurs mainly in the mitochondria, but there also exists an alternative synthesis route for CDP-diacylglycerol that takes place in the endoplasmic reticulum. This second route may supplement this pathway. All membrane-localized enzymes are coloured dark green in the image. First, dihydroxyacetone phosphate (or glycerone phosphate) from glycolysis is used by the cytosolic enzyme glycerol-3-phosphate dehydrogenase [NAD(+)] to synthesize sn-glycerol 3-phosphate. Second, the mitochondrial outer membrane enzyme glycerol-3-phosphate acyltransferase esterifies an acyl-group to the sn-1 position of sn-glycerol 3-phosphate to form 1-acyl-sn-glycerol 3-phosphate (lysophosphatidic acid or LPA). Third, the enzyme 1-acyl-sn-glycerol-3-phosphate acyltransferase converts LPA into phosphatidic acid (PA or 1,2-diacyl-sn-glycerol 3-phosphate) by esterifying an acyl-group to the sn-2 position of the glycerol backbone. PA is then transferred to the inner mitochondrial membrane to continue cardiolipin synthesis. Fourth, magnesium-dependent phosphatidate cytidylyltransferase catalyzes the conversion of PA into CDP-diacylglycerol. Fifth, CDP-diacylglycerol--glycerol-3-phosphate 3-phosphatidyltransferase synthesizes phosphatidylglycerophosphate (PGP). Sixth, phosphatidylglycerophosphatase and protein-tyrosine phosphatase dephosphorylates PGP to form phosphatidylglycerol (PG). Last, cardiolipin synthase catalyzes the synthesis of cardiolipin by transferring a phosphatidyl group from a second CDP-diacylglycerol to PG. It requires a divalent metal cation cofactor.

Proteins:
Glycerol-3-phosphate dehydrogenase [NAD(+)], cytoplasmic (Gpd1, P13707); Glycerol-3-phosphate dehydrogenase [NAD(+)], cytoplasmic (Gpd1, Q5DTS5); 1-Acyl-sn-glycerol-3-phosphate acyltransferase epsilon (Agpat5, Q9D1E8); 1-acyl-sn-glycerol-3-phosphate acyltransferase epsilon (Agpat5, Q8CGN6); Phosphatidate cytidylyltransferase 2 (Cds2, Q99L43); Phosphatidate cytidylyltransferase 2 (Cds2, Q6NSU1); CDP-diacylglycerol--glycerol-3-phosphate 3-phosphatidyltransferase, mitochondrial (Pgs1, Q8BHF7); CDP-diacylglycerol--glycerol-3-phosphate 3-phosphatidyltransferase, mitochondrial (Pgs1, Q8R4R7); Phosphatidylglycerophosphatase and protein-tyrosine phosphatase 1 (Ptpmt1, Q66GT5); Phosphatidylglycerophosphatase and protein-tyrosine phosphatase 1 (Ptpmt1, Q9D622); Glycerol-3-phosphate acyltransferase; Cardiolipin synthase

Genes in the diagram:
Gpam, Crls1

Metabolites:
Anteisotridecanoyl-CoA; CDP-DG(a-13:0/i-13:0); CDP-DG(i-20:0/i-22:0); Coenzyme A; Cytidine monophosphate; Cytidine triphosphate; Dihydroxyacetone phosphate; Glycerol 3-phosphate; Hydrogen Ion; Isotridecanoyl-CoA; LysoPA(a-13:0/0:0); NAD; NADH; PA(a-13:0/i-13:0); PG(16:0/16:0); PGP(a-13:0/i-13:0); Phosphate; Pyrophosphate; Water

Reactions among these elements:
1. Dihydroxyacetone phosphate + NADH => Glycerol 3-phosphate + NAD; catalyst: Glycerol-3-phosphate dehydrogenase [NAD(+)], cytoplasmic (Gpd1)
2. Anteisotridecanoyl-CoA + Glycerol 3-phosphate => Coenzyme A + LysoPA(a-13:0/0:0); catalyst: Glycerol-3-phosphate acyltransferase
3. LysoPA(a-13:0/0:0) + Isotridecanoyl-CoA => PA(a-13:0/i-13:0) + Coenzyme A; catalyst: 1-Acyl-sn-glycerol-3-phosphate acyltransferase epsilon
4. Cytidine triphosphate + PA(a-13:0/i-13:0) => Pyrophosphate + CDP-DG(a-13:0/i-13:0); catalyst: Phosphatidate cytidylyltransferase 2
5. CDP-DG(a-13:0/i-13:0) + Glycerol 3-phosphate => PGP(a-13:0/i-13:0) + Cytidine monophosphate; catalyst: CDP-diacylglycerol--glycerol-3-phosphate 3-phosphatidyltransferase, mitochondrial